One subsystem of Model Exported from COBRA Toolbox (FLAGlab/MetaPeNTACore), a genome-scale metabolic model of an organism or community that the file does not name: 3 reactions and 7 genes.
The model file names no subsystems; reactions are grouped by the subsystem or pathway that their identifiers have in BiGG, VMH, KEGG or MetaCyc, so a group may be only a fragment of its pathway.

reaction | equation | compartment | EC | gene rule | PMID
6-PHOSPHOFRUCTO-2-KINASE-RXN | ATP + beta-D-fructofuranose 6-phosphate => H+ + ADP + beta-D-fructose 2,6-bisphosphate | cytosol | 2.7.1.105 | G_PHVUL.008G259400 or G_PHVUL.006G069900 | -
2.7.7.13-RXN | H+ + GTP + alpha-D-mannose 1-phosphate => GDP-alpha-D-mannose + diphosphate | cytosol | 2.7.7.13 | G_PHVUL.009G182400 or G_PHVUL.008G230600 or G_PHVUL.004G022400 or G_PHVUL.001G236801 | -
1.1.1.271-RXN | NADP+ + GDP-beta-L-fucose <=> H+ + NADPH + GDP-4-dehydro-alpha-D-rhamnose | cytosol | 1.1.1.271 | G_PHVUL.008G090200 | -

Subsystem: Fructose and mannose metabolism